Xylan Metabolism in an organism or community that the file does not name
Subsystem of SRR9219822.asm1 (Gibbons-Lab/2021_microbiome_course_data), a genome-scale metabolic model of an organism or community that the file does not name. It holds 4 reactions and 1 gene.
The model file names no subsystems; reactions are grouped by the subsystem or pathway that their identifiers have in BiGG, VMH, KEGG or MetaCyc, so a group may be only a fragment of its pathway.

- H2O + Xylan (4 backbone units, 1 glcur side chain) <-> D-Glucuronate + Xylotetraose in the cytosol. Alpha-glucuronidase, de-branching xylan, no gene assigned. MetaNetX MNXR100232.
- 3 H2O + Xylotetraose <-> 4 D-Xylose in the cytosol. Exo-xylosidase, encoded by k141_72_17. MetaNetX MNXR105258.
- 2 H2O + Xylotriose <-> 3 D-Xylose in the cytosol. Exo-xylosidase, encoded by k141_72_17. MetaNetX MNXR105259.
- H2O + Xylobiose <-> 2 D-Xylose in the cytosol. Exo-xylosidase, encoded by k141_72_17. MetaNetX MNXR105260.